One subsystem of Path2Models BMID000000142516, a genome-scale metabolic model of Thermus thermophilus JL-18: 2 reactions and 2 genes.
The model assigns no subsystems; reactions are grouped by the KEGG pathway of their KEGG reaction, so a group may be only a fragment of its pathway. Arrows are two-way because the pipeline did not curate directions.

reaction | equation | compartment | EC | gene rule | PMID
(3S)-3-hydroxyacyl-CoA hydro-lyase | H2O + 2,3-didehydroadipoyl-CoA <=> 3-hydroxyadipyl-CoA | intracellular | 4.2.1.17 | TtJL18_0185 | -
(S)-3-hydroxyacyl-CoA:NAD+ oxidoreductase | H(+) + NADH(2-) + 3-oxoadipyl-CoA(5-) <=> 3-hydroxyadipyl-CoA + NAD(+) | intracellular | 1.1.1.157, 1.1.1.35 | TtJL18_0785 | -

Subsystem: Caprolactam degradation